AGORA 1.03 Fusobacterium periodonticum 2_1_31: Cell wall biosynthesis
Organism: Fusobacterium periodonticum 2_1_31
19 reactions and 17 genes.

1. Ethanolamine ammonia-lyase, EC 4.3.1.7
   Ethanolamine → acetaldehyde + Ammonium  (cytosol)
   Genes: 469599.3.peg.1764 and 469599.3.peg.1765

2. glucosamine-1-phosphate N-acetyltransferase, EC 2.3.1.157, 2.3.1.4
   Acetyl-CoA + D-Glucosamine 1-phosphate → N-Acetyl-D-glucosamine 1-phosphate + Coenzyme A + proton  (cytosol)
   Genes: 469599.3.peg.1278

3. Hexadecanoyl(palmitoyl)-glycerol-3-phosphate O-acyltransferase
   Glycerol 3-phosphate + fa6coa,Iso-C16:0 CoA Isohexadecanoyl-CoA ⇌ 1-hexadecanoyl-sn-glycerol 3-phosphate + Coenzyme A  (cytosol)
   Genes: 469599.3.peg.1478 and 469599.3.peg.807

4. phosphoglucosamine mutase, EC 5.4.2.10
   D-Glucosamine 1-phosphate ⇌ D-Glucosamine 6-phosphate  (cytosol)
   Genes: 469599.3.peg.1317 or 469599.3.peg.277

5. Stearoyl-glycerol-3-phosphate O-acyltransferase
   Glycerol 3-phosphate + Stearoyl-CoA (n-C18:0CoA) → 1-octadecanoyl-sn-glycerol 3-phosphate + Coenzyme A  (cytosol)
   Genes: 469599.3.peg.1478 and 469599.3.peg.807

6. Tetradecanoyl-CoA(myristoyl)-glycerol-3-phosphate O-acyltransferase
   Glycerol 3-phosphate + Tetradecanoyl-CoA (n-C14:0CoA) ⇌ 1-tetradecanoyl-sn-glycerol 3-phosphate + Coenzyme A  (cytosol)
   Genes: 469599.3.peg.1478 and 469599.3.peg.807

7. DTDP-4-Dehydrorhamnose 3, 5-Epimerase, EC 5.1.3.13
   dTDP-4-dehydro-6-deoxy-alpha-D-glucose(2-) → dTDP-4-dehydro-6-deoxy-L-mannose(2-)  (cytosol)
   Genes: 469599.3.peg.1105

8. UDP-N-acetylenolpyruvoylglucosamine reductase, EC 1.3.1.98
   proton + Nicotinamide adenine dinucleotide phosphate - reduced + UDP-N-acetyl-3-O-(1-carboxyvinyl)-D-glucosamine → Nicotinamide adenine dinucleotide phosphate + UDP-N-acetylmuramate  (cytosol)
   Genes: 469599.3.peg.892

9. UDP-N-acetylmuramoyl-L-alanine synthetase, EC 6.3.2.8
   L-alanine + ATP + UDP-N-acetylmuramate → ADP + proton + hydrogenphosphate + UDP-N-acetylmuramoyl-L-alanine  (cytosol)
   Genes: 469599.3.peg.891

10. UDP-N-acetylmuramoyl-L-alanyl-D-glutamate synthetase, EC 6.3.2.9
   ATP + D-Glutamate + UDP-N-acetylmuramoyl-L-alanine → ADP + proton + hydrogenphosphate + UDP-N-acetylmuramoyl-L-alanyl-D-glutamate  (cytosol)
   Genes: 469599.3.peg.889

11. UDP-N-acetylmuramoyl-L-alanyl-D-glutamyl-meso-2,6-diaminopimelate synthetase, EC 6.3.2.13
   meso-2,6-Diaminoheptanedioate + ATP + UDP-N-acetylmuramoyl-L-alanyl-D-glutamate → ADP + proton + hydrogenphosphate + UDP-N-acetylmuramoyl-L-alanyl-D-gamma-glutamyl-meso-2,6-diaminopimelate  (cytosol)
   Genes: 469599.3.peg.438

12. UDP-N-acetylmuramoyl-L-alanyl-D-glutamyl-meso-2,6-diaminopimeloyl-D-alanyl-D-alanine synthetase, EC 6.3.2.10
   D-Alanyl-D-alanine + ATP + UDP-N-acetylmuramoyl-L-alanyl-D-gamma-glutamyl-meso-2,6-diaminopimelate → ADP + proton + hydrogenphosphate + UDP-N-acetylmuramoyl-L-alanyl-D-glutamyl-meso-2,6-diaminopimeloyl-D-alanyl-D-alanine  (cytosol)
   Genes: 469599.3.peg.887

13. phospho-N-acetylmuramoyl-pentapeptide-transferase (meso-2,6-diaminopimelate), EC 2.7.8.13
   Undecaprenyl phosphate + UDP-N-acetylmuramoyl-L-alanyl-D-glutamyl-meso-2,6-diaminopimeloyl-D-alanyl-D-alanine → Undecaprenyl-diphospho-N-acetylmuramoyl-L-alanyl-D-glutamyl-meso-2,6-diaminopimeloyl-D-alanyl-D-alanine + UMP  (cytosol)
   Genes: 469599.3.peg.888

14. UDP-N-acetylglucosamine-N-acetylmuramyl-(pentapeptide)pyrophosphoryl-undecaprenol N-acetylglucosamine transferase, EC 2.4.1.227
   UDP-N-acetyl-alpha-D-glucosamine(2-) + Undecaprenyl-diphospho-N-acetylmuramoyl-L-alanyl-D-glutamyl-meso-2,6-diaminopimeloyl-D-alanyl-D-alanine → proton + Undecaprenyl-diphospho-N-acetylmuramoyl-(N-acetylglucosamine)-L-ala-D-glu-meso-2,6-diaminopimeloyl-D-ala-D-ala + UDP  (cytosol)
   Genes: 469599.3.peg.890

15. Peptidoglycan subunit synthesis
   Peptidoglycan polymer (n-1 subunits) + proton + Undecaprenyl-diphospho-N-acetylmuramoyl-(N-acetylglucosamine)-L-ala-D-glu-meso-2,6-diaminopimeloyl-D-ala-D-ala → Peptidoglycan polymer (n subunits) + carbon dioxide + Undecaprenyl diphosphate  (cytosol)
   Genes: 469599.3.peg.1377

16. undecaprenyl-diphosphatase
   Water + Undecaprenyl diphosphate → proton + hydrogenphosphate + Undecaprenyl phosphate  (cytosol)
   Genes: 469599.3.peg.1104

17. phospho-N-acetylmuramoyl-pentapeptide-transferase (gamma-glutamate), EC 2.7.8.13
   UDP-N-acetylmuramoyl-L-alanyl-gamma-D-glutamyl-L-lysyl-D-alanyl-D-alanine + Undecaprenyl phosphate → Undecaprenyl-diphospho-N-acetylmuramoyl-L-alanyl-gamma-D-glutamyl-L-lysyl-D-alanyl-D-alanine + UMP  (cytosol)
   Genes: 469599.3.peg.888

18. UDP-N-acetylglucosamine-N-acetylmuramyl-(pentapeptide)pyrophosphoryl-undecaprenol N-acetylglucosamine transferase, EC 2.4.1.227
   Undecaprenyl-diphospho-N-acetylmuramoyl-L-alanyl-gamma-D-glutamyl-L-lysyl-D-alanyl-D-alanine + UDP-N-acetyl-alpha-D-glucosamine(2-) → proton + Undecaprenyl-diphospho-N-acetylmuramoyl-(N-acetylglucosamine)-L-alanyl-gamma-D-glutamyl-L-lysyl-D-alanyl-D-alanine + UDP  (cytosol)
   Genes: 469599.3.peg.890

19. Undecaprenyl diphosphate synthase, EC 2.5.1, 2.5.1.31, 2.5.1.
   Farnesyl diphosphate + 8 Isopentenyl diphosphate → 8 Diphosphate + Undecaprenyl diphosphate  (cytosol)

Genes: 469599.3.peg.1764, 469599.3.peg.1765, 469599.3.peg.1278, 469599.3.peg.1478, 469599.3.peg.807, 469599.3.peg.888, 469599.3.peg.1377, 469599.3.peg.1317, 469599.3.peg.277, 469599.3.peg.1105, 469599.3.peg.438, 469599.3.peg.890, 469599.3.peg.889, 469599.3.peg.891, 469599.3.peg.892, 469599.3.peg.1104, 469599.3.peg.887